One subsystem of AGORA2 Mycobacterium abscessus 4S 0116 R, a genome-scale metabolic model of Mycobacterium abscessus 4S 0116 R, version 2.01: 13 reactions and 14 genes.
Reactions are grouped by the subsystem they have in other AGORA2 strains.

1. 5aizc decarboxylase, EC 4.1.1.21
   5-amino-1-(5-phospho-D-ribosyl)imidazole-4-carboxylate + H+ => 5-amino-1-(5-phospho-D-ribosyl)imidazole + CO2  (cytoplasm)
   Genes: (HJ96_RS06590 and HJ96_RS06595) or HJ96_RS06590 or HJ96_RS06595

2. Adenosine Deaminase, EC 3.5.4.4
   Adenosine + H2O + H+ => Inosine + Ammonium  (cytoplasm)
   Genes: HJ96_RS06345

3. Purine-Nucleoside Phosphorylase (Inosine), EC 2.4.2.1, 2.4.2.15
   Inosine + phosphate <=> Hypoxanthine + alpha-D-Ribose 1-phosphate  (cytoplasm)
   Genes: HJ96_RS06395

4. Purine-Nucleoside Phosphorylase (Deoxyinosine), EC 2.4.2.1, 2.4.2.4
   Deoxyinosine + phosphate <=> 2-Deoxy-D-ribose 1-phosphate + Hypoxanthine  (cytoplasm)
   Genes: HJ96_RS06395

5. Purine-Nucleoside Phosphorylase (Deoxyadenosine), EC 2.4.2.1
   2-deoxyadenosine + phosphate <=> 2-Deoxy-D-ribose 1-phosphate + Adenine  (cytoplasm)
   Genes: HJ96_RS06395

6. Purine-Nucleoside Phosphorylase (Deoxyguanosine), EC 2.4.2.1, 2.4.2.4
   Deoxyguanosine + phosphate <=> 2-Deoxy-D-ribose 1-phosphate + Guanine  (cytoplasm)
   Genes: HJ96_RS06395

7. Guanine Deaminase, EC 3.5.4.3
   Guanine + H2O + H+ => Ammonium + Xanthine  (cytoplasm)
   Genes: HJ96_RS10205 or HJ96_RS22185 or HJ96_RS10210

8. Xanthine phosphoribosyltransferase, reversible, EC 2.4.2.22, 2.4.2.8
   Diphosphate + Xanthosine 5-phosphate <=> 5-Phospho-alpha-D-ribose 1-diphosphate + Xanthine  (cytoplasm)
   Genes: HJ96_RS19915

9. Xanthine:NAD+ Oxidoreductase, EC 1.17.1.4
   H2O + NAD+ + Xanthine => H+ + NADH + Urate  (cytoplasm)
   Genes: HJ96_RS10215 and HJ96_RS10220 and HJ96_RS10220

10. urate[c]:oxygen oxidoreductase, EC 1.7.3.3
   H2O + O2 + Urate => 5-Hydroxyisourate + Hydrogen peroxide  (cytoplasm)
   Genes: HJ96_RS10190 or HJ96_RS19950

11. Purine-Nucleoside Phosphorylase (Guanosine), EC 2.4.2.1, 2.4.2.15
   Guanosine + phosphate <=> Guanine + alpha-D-Ribose 1-phosphate  (cytoplasm)
   Genes: HJ96_RS06395

12. adenosine hydrolase, EC 3.2.2.8
   Adenosine + H2O => Adenine + D-ribose  (cytoplasm)
   Genes: HJ96_RS06140

13. Allantoate amidinohydrolase, EC 3.5.3.4
   allantoate + H2O <=> (-)-Ureidoglycolate + Urea  (cytoplasm)
   Genes: HJ96_RS10150

Genes: HJ96_RS06590, HJ96_RS06595, HJ96_RS06345, HJ96_RS06140, HJ96_RS10150, HJ96_RS10205, HJ96_RS22185, HJ96_RS10210, HJ96_RS06395, HJ96_RS10190, HJ96_RS19950, HJ96_RS19915, HJ96_RS10215, HJ96_RS10220

Subsystem: Purine catabolism